Cardiolipin Biosynthesis CL(14:1(9Z)/16:1(11Z)/16:1(11Z)/18:1(9Z)) (SMP0010241, PW011099)

Organism: Saccharomyces cerevisiae
Category: Metabolic

Reactions
1. Hydrogen Ion + Glycerone phosphate + NADPH => NADP + Glycerol 3-phosphate
2. (2E)-Hexadecenoyl-CoA + Glycerol 3-phosphate => Coenzyme A + 1-palmitoylglycerol 3-phosphate; catalysed by Glycerol-3-phosphate O-acyltransferase (GPT2, SCT1)
3. Palmityl-CoA + 1-palmitoylglycerol 3-phosphate => Coenzyme A + PA(14:1(9Z)/16:1(11Z)); catalysed by oleoyl-CoA: lysophosphatidate acyltransferase (LOA1, ALE1, TGL4, SLC1, TGL5)
4. Transport: PA(14:1(9Z)/16:1(11Z)) [Mitochondrial Outer Membrane] => PA(14:1(9Z)/16:1(11Z)) [Inner Membrane]; transporter: Ups1/Mdm35p heterodimer (UPS1, MDM35)
5. Transport: PA(14:1(9Z)/16:1(11Z)) [Endoplasmic Reticulum] => PA(14:1(9Z)/16:1(11Z)) [Mitochondrial Outer Membrane]; transporter: ERMES COMPLEX (MMM1, MDM12, MDM10, MDM34)
6. Cytidine triphosphate + Hydrogen Ion + PA(14:1(9Z)/16:1(11Z)) => Pyrophosphate + CDP-DG(14:1(9Z)/16:1(11Z)); catalysed by Phosphatidate cytidylyltransferase (CDS1, TAM41); EC 2.7.7.41
7. CDP-DG(14:1(9Z)/16:1(11Z)) + Glycerol 3-phosphate => Cytidine monophosphate + Hydrogen Ion + PGP(14:1(9Z)/16:1(11Z)); catalysed by CDP-diacylglycerol--glycerol-3-phosphate 3-phosphatidyltransferase (PGS1); EC 2.7.8.5
8. Water + PGP(14:1(9Z)/16:1(11Z)) => PG(14:1(9Z)/16:1(11Z)) + Phosphate; catalysed by Phosphatidylglycerophosphatase GEP4, mitochondrial (GEP4); EC 3.1.3.27
9. PG(14:1(9Z)/16:1(11Z)) + CDP-DG(16:1(11Z)/18:1(9Z)) => Cytidine monophosphate + CL(14:1(9Z)/16:1(11Z)/16:1(11Z)/18:1(9Z)) + Hydrogen Ion; catalysed by Cardiolipin synthase (CMP-forming) (CRD1); EC 2.7.8.41
10. CL(14:1(9Z)/16:1(11Z)/16:1(11Z)/18:1(9Z)) => CL(14:1(9Z)/16:1(11Z)/16:1(11Z)/18:1(9Z)) (the change is not specified)
11. CL(14:1(9Z)/16:1(11Z)/16:1(11Z)/18:1(9Z)) => 1-MLCL(0:0/16:0/16:0/16:0); catalysed by lipase Cldp1 (CENPK1137D_3078)
12. 1-MLCL(0:0/16:0/16:0/16:0) => 2-MLCL(16:0/16:0/16:0/0:0)
13. 2-MLCL(16:0/16:0/16:0/0:0) => 2-MLCL(16:0/16:0/16:0/0:0) (the change is not specified)
14. 2-MLCL(16:0/16:0/16:0/0:0) => CL(14:1(9Z)/16:1(11Z)/16:1(11Z)/18:1(9Z)); catalysed by transacylase Taz1p (CENPK1137D_1833)

Proteins
Glycerol-3-phosphate O-acyltransferase 2 (GPT2, P36148); Glycerol-3-phosphate O-acyltransferase 1 (SCT1, P32784); acyl-CoA:lyso-phospholipid acyltransferase (ALE1, Q08548); Probable 1-acyl-sn-glycerol-3-phosphate acyltransferase (SLC1, P33333); Lipase 4 (TGL4, P36165); Lysophosphatidic acid:oleoyl-CoA acyltransferase 1 (LOA1, Q06508); Lipase 5 (TGL5, Q12043); CDP-diacylglycerol--glycerol-3-phosphate 3-phosphatidyltransferase (PGS1, P25578); Phosphatidate cytidylyltransferase, mitochondrial (TAM41, P53230); Phosphatidylglycerophosphatase GEP4, mitochondrial (GEP4, P38812); Protein UPS1, mitochondrial (UPS1, Q05776); Mitochondrial distribution and morphology protein 34 (MDM34, P53083); Phosphatidate cytidylyltransferase (CDS1, P38221); Mitochondrial distribution and morphology protein 35 (MDM35, O60200); Maintenance of mitochondrial morphology protein 1 (MMM1, P41800); Mitochondrial distribution and morphology protein 10 (MDM10, P18409); Mitochondrial distribution and morphology protein 12 (MDM12, Q92328); Cardiolipin synthase (CMP-forming) (CRD1, Q07560); lipase Cldp1 (CENPK1137D_3078, N1P9W4); transacylase Taz1p (CENPK1137D_1833, N1NWI7)

Metabolites
(2E)-Hexadecenoyl-CoA; 1-MLCL(0:0/16:0/16:0/16:0); 1-palmitoylglycerol 3-phosphate; 2-MLCL(16:0/16:0/16:0/0:0); CDP-DG(14:1(9Z)/16:1(11Z)); CDP-DG(16:1(11Z)/18:1(9Z)); CL(14:1(9Z)/16:1(11Z)/16:1(11Z)/18:1(9Z)); Coenzyme A; Cytidine monophosphate; Cytidine triphosphate; Glycerol 3-phosphate; Glycerone phosphate; Hydrogen Ion; NADP; NADPH; PA(14:1(9Z)/16:1(11Z)); PG(14:1(9Z)/16:1(11Z)); PGP(14:1(9Z)/16:1(11Z)); Palmityl-CoA; Phosphate; Pyrophosphate; Water

Summary
The biosynthesis of cardiolipin (CL) begins in the endoplasmic reticulum. Glycerone phosphate interacts with an NADPH resulting in the release of NADP and glycerol 3-phosphate. Glycerol 3-phosphate reacts with glycerol-3-phosphate O-acyltransferase resulting in the release of 1-acyl-sn-glycerol 3-phosphate (lysophosphatidic acid or LysoPA). The resulting compound reacts with an acyl-CoA via lysophosphatidate acyltransferase, resulting in the release of a phosphatidic acid (PA or 1,2-diacyl-sn-glycerol 3-phosphate). Phosphatidic acid is transported to the mitochondrial outer membrane. Once in, it gets transported into the mitochondrial inner membrane. The phosphatidic acid reacts with cytidine triphosphate through a phosphatidate cytidyltransferase resulting in the release of a CDP-diacylglycerol (CDP-DG). The resulting compound reacts with a glycerol 3-phosphate through a CDP-diacylglycerol-glycerol-3-phosphate 3-phosphatidyltransferase resulting in the release of cytidine monophosphate and phosphatidylglycerophosphate (PGP). PGP reacts with phosphatidylglycerophosphatase GEP4 resulting in the release of phosphatidylglycerol (PG). PG reacts with a CDP-DG through a cardiolipin synthase resulting in the release of CL and cytidine monophosphate. Cardiolipin remodelling begins with the removal of an acyl chain to form 1-monolysocardiolipin (1-MLCL) via the lipase Cld1p. This is followed by the enzyme Taz1p transferring an acyl chain from a phospholipid (e.g. phosphatidylcholine) to reform cardiolipin.